Model Exported from COBRA Toolbox (hongzhonglu/yeast_GEM_multi_omics_analysis): Pyruvate metabolism
Organism: Saccharomyces cerevisiae S288C
13 reactions and 19 genes.

1. acetyl-CoA synthetase
   acetate + ATP + CoA -> acetyl-CoA + AMP + diphosphate  (cytoplasm)
   Genes: ACS1 [YAL054C] or ACS2 [YLR153C]

2. acetyl-CoA synthetase nuclear
   acetate + ATP + CoA -> acetyl-CoA + AMP + diphosphate  (cytoplasm)
   Genes: ACS2 [YLR153C]

3. homocitrate synthase
   2-oxoglutarate + acetyl-CoA + H2O -> CoA + H+ + homocitrate  (cytoplasm)
   Genes: LYS21 [YDL131W] or LYS20 [YDL182W]
   Note: MetaNetX ID curated (PR #220)

4. aldehyde dehydrogenase (acetylaldehyde, NADP)
   acetaldehyde + H2O + NADP(+) -> acetate + 2 H+ + NADPH  (cytoplasm)
   Genes: ALD5 [YER073W] or ALD4 [YOR374W]

5. hydroxyacylglutathione hydrolase
   (R)-S-lactoylglutathione + H2O -> (R)-lactate + glutathione + H+  (cytoplasm)
   Genes: GLO2 [YDR272W]

6. (R)-lactate hydro-lyase
   (R)-lactate + H+ <-> H2O + methylglyoxal  (cytoplasm)
   Genes: HSP31 [YDR533C] or SNO4 [YMR322C] or HSP33 [YOR391C] or HSP32 [YPL280W]
   Note: added after new annotation (PR #142)

7. L-lactaldehyde:NADP+ 1-oxidoreductase
   H+ + methylglyoxal + NADPH -> (S)-lactaldehyde + NADP(+)  (cytoplasm)
   Genes: GRE3 [YHR104W] or GRE2 [YOL151W]

8. lactaldehyde dehydrogenase
   (S)-lactaldehyde + H2O + NAD -> (S)-lactate + 2 H+ + NADH  (cytoplasm)
   Genes: GRE2 [YOL151W]

9. malic enzyme (NADP)
   (S)-malate + NADP(+) -> CO2 + NADPH + pyruvate  (cytoplasm)
   Genes: MAE1 [YKL029C]

10. (R)-2-hydroxyglutarate:pyruvate oxidoreductase
   pyruvate + 2-hydroxyglutarate -> (R)-lactate + 2-oxoglutarate  (cytoplasm)
   Genes: DLD2 [YDL178W] or DLD3 [YEL071W]

11. homocitrate synthase
   2-oxoglutarate + acetyl-CoA + H2O -> CoA + H+ + homocitrate  (cytoplasm)
   Genes: LYS21 [YDL131W] or LYS20 [YDL182W]
   Note: MetaNetX ID curated (PR #220)

12. pyruvate carboxylase
   ATP + bicarbonate + pyruvate -> ADP + H+ + oxaloacetate + phosphate  (cytoplasm)
   Genes: PYC2 [YBR218C] or PYC1 [YGL062W]

13. oxaloacetate carboxy-lyase (pyruvate-forming)
   H+ + oxaloacetate -> CO2 + pyruvate  (cytoplasm)
   Genes: YER010C
   Note: added after new annotation (PR #142)

Genes: ACS1, ACS2, ALD5, ALD4, LYS21, LYS20, GLO2, GRE3, GRE2, MAE1, PYC2, PYC1, YER010C, HSP31, SNO4, HSP33, HSP32, DLD2, DLD3